Model Exported from COBRA Toolbox (emilpaulitz/PCM): MetaCyc:L-phenylalanine biosynthesis II
Organism: an organism or community that the file does not name
13 reactions and 6 genes.

reaction | equation | compartment | EC | gene rule | PMID
AGN dehydratase | H+, proton + Arogenate => H2O, water + CO2, carbon dioxide + Phenylalanine | chloroplast | 4.2.1.91 | ATws_4_1G17180 | -
AGN dehydratase | H+, proton + Arogenate => H2O, water + CO2, carbon dioxide + Phenylalanine | chloroplast | 4.2.1.91 | ATws_4_2G26950 | -
AGN dehydratase | H+, proton + Arogenate => H2O, water + CO2, carbon dioxide + Phenylalanine | chloroplast | 4.2.1.91 | ATws_4_3G16930 | -
AGN dehydratase | H+, proton + Arogenate => H2O, water + CO2, carbon dioxide + Phenylalanine | chloroplast | 4.2.1.91 | ATws_4_5G29310 | -
L-arogenate hydro-lyase (decarboxylating; L-phenylalanine-forming) | H+, proton + Arogenate => H2O, water + CO2, carbon dioxide + Phenylalanine | chloroplast | - | ATws_4_1G17180 | -
L-arogenate hydro-lyase (decarboxylating; L-phenylalanine-forming) | H+, proton + Arogenate => H2O, water + CO2, carbon dioxide + Phenylalanine | chloroplast | - | ATws_4_2G26950 | -
L-arogenate hydro-lyase (decarboxylating; L-phenylalanine-forming) | H+, proton + Arogenate => H2O, water + CO2, carbon dioxide + Phenylalanine | chloroplast | - | ATws_4_3G16930 | -
Chorismate pyruvatemutase | Chorismate => Prephenate | chloroplast | 5.4.99.5 | ATws_4_3G37830 | -
Chorismate pyruvatemutase (reversible) | Prephenate => Chorismate | chloroplast | 5.4.99.5 | ATws_4_3G37830 | -
L-arogenate:2-oxoglutarate aminotransferase (reversible) | Aspartate + Prephenate => Oxaloacetate + Arogenate | chloroplast | - | ATws_4_2G21940 | -
L-arogenate:2-oxoglutarate aminotransferase | Oxaloacetate + Arogenate => Aspartate + Prephenate | chloroplast | - | ATws_4_2G21940 | -
L-arogenate:2-oxoglutarate aminotransferase (reversible) | Glutamate + Prephenate => alpha-Ketoglutarate, 2-Oxoglutarate + Arogenate | chloroplast | 2.6.1.79 | ATws_4_2G21940 | -
L-arogenate:2-oxoglutarate aminotransferase | alpha-Ketoglutarate, 2-Oxoglutarate + Arogenate => Glutamate + Prephenate | chloroplast | 2.6.1.79 | ATws_4_2G21940 | -